SRR9220644.asm1 (Gibbons-Lab/2021_microbiome_course_data): Murein Biosynthesis
Organism: an organism or community that the file does not name
13 reactions and 6 genes.
The model file names no subsystems; reactions are grouped by the subsystem or pathway that their identifiers have in BiGG, VMH, KEGG or MetaCyc, so a group may be only a fragment of its pathway.

1. N-Acetylneuraminate pyruvate-lyase, EC 2.5.1.56
   N-Acetyl-D-mannosamine + H2O + Phosphoenolpyruvate <=> N-Acetylneuraminate + Phosphate  (cytosol)
   Rhea 19273, 19274; KEGG R01804; MetaNetX MNXR95297

2. Murein D,D-carboxypeptidase (murein5p3p) (periplasm), EC 3.4.16.4
   H2O + Two linked disacharide pentapeptide and tripeptide murein units (uncrosslinked, middle of chain) => D-Alanine + Two linked disacharide tetrapeptide and tripeptide murein units (uncrosslinked, middle of chain)  (periplasm)
   Genes: k141_63_26
   MetaNetX MNXR143209

3. Murein L,D-carboxypeptidase (murein4p3p) (periplasm), EC 3.4.17.13
   H2O + Two linked disacharide tetrapeptide and tripeptide murein units (uncrosslinked, middle of chain) => D-Alanine + Two linked disacharide tripeptide murein units (uncrosslinked, middle of chain)  (periplasm)
   MetaNetX MNXR143240

4. Murein polymerizing transglycosylase
   2 Undecaprenyl-diphospho-N-acetylmuramoyl-(N-acetylglucosamine)-L-ala-D-glu-meso-2,6-diaminopimeloyl-D-ala-D-ala [cytosol] => 2 H+ [cytosol] + Two linked disacharide pentapeptide murein units (uncrosslinked, middle of chain) [periplasm] + 2 Undecaprenyl diphosphate [cytosol]
   Genes: k141_124_19 or k141_154_46 or k141_176_14 or (k141_124_19 and k141_154_46) or (k141_154_46 and k141_176_14)
   MetaNetX MNXR143249

5. Murein crosslinking transpeptidase 1A:(A2pm->D-ala) (periplasm)
   Two linked disacharide pentapeptide murein units (uncrosslinked, middle of chain) => D-Alanine + Two disacharide linked murein units, pentapeptide crosslinked tetrapeptide (A2pm->D-ala) (middle of chain)  (periplasm)
   Genes: k141_124_19 or k141_141_63 or k141_142_46 or k141_176_14 or (k141_124_19 and k141_141_63 and k141_142_46) or (k141_141_63 and k141_142_46 and k141_176_14)
   MetaNetX MNXR101426

6. Murein D,D-carboxypeptidase (murein5px4p) (periplasm), EC 3.4.16.4
   H2O + Two disacharide linked murein units, pentapeptide crosslinked tetrapeptide (A2pm->D-ala) (middle of chain) => D-Alanine + Two disacharide linked murein units, tetrapeptide corsslinked tetrapeptide (A2pm->D-ala) (middle of chain)  (periplasm)
   Genes: k141_63_26
   MetaNetX MNXR143206

7. Murein crosslinking transpeptidase 1B:(A2pm->A2pm) (periplasm)
   Two linked disacharide pentapeptide murein units (uncrosslinked, middle of chain) => D-Alanyl-D-alanine + Two disacharide linked murein units, pentapeptide corsslinked tripeptide (A2pm->A2pm) (middle of chain)  (periplasm)
   Genes: k141_124_19 or k141_141_63 or k141_176_14
   MetaNetX MNXR143204

8. Murein D,D-carboxypeptidase (murein5p5p) (periplasm), EC 3.4.16.4
   H2O + Two linked disacharide pentapeptide murein units (uncrosslinked, middle of chain) => D-Alanine + Two linked disacharide pentapeptide and tetrapeptide murein units (uncrosslinked, middle of chain)  (periplasm)
   Genes: k141_63_26
   MetaNetX MNXR101431

9. Murein D,D-carboxypeptidase (murein5p4p) (periplasm), EC 3.4.16.4
   H2O + Two linked disacharide pentapeptide and tetrapeptide murein units (uncrosslinked, middle of chain) => D-Alanine + Two linked disacharide tetrapeptide murein units (uncrosslinked, middle of chain)  (periplasm)
   Genes: k141_63_26
   MetaNetX MNXR143208

10. Murein L,D-carboxypeptidase (murein4p4p) (periplasm), EC 3.4.17.13
   H2O + Two linked disacharide tetrapeptide murein units (uncrosslinked, middle of chain) => D-Alanine + Two linked disacharide tetrapeptide and tripeptide murein units (uncrosslinked, middle of chain)  (periplasm)
   MetaNetX MNXR143238

11. Murein polymerizing transglycosylase 2 (three linked units)
   Two linked disacharide pentapeptide murein units (uncrosslinked, middle of chain) [periplasm] + Undecaprenyl-diphospho-N-acetylmuramoyl-(N-acetylglucosamine)-L-ala-D-glu-meso-2,6-diaminopimeloyl-D-ala-D-ala [cytosol] => H+ [cytosol] + Three linked disacharide pentapeptide murein units (uncrosslinked, middle of chain) [periplasm] + Undecaprenyl diphosphate [cytosol]
   Genes: k141_124_19 or k141_154_46 or k141_176_14 or (k141_124_19 and k141_154_46) or (k141_154_46 and k141_176_14)
   MetaNetX MNXR143250

12. Murein crosslinking transpeptidase 1A:(A2pm->D-ala) (periplasm)
   Three linked disacharide pentapeptide murein units (uncrosslinked, middle of chain) => 2 D-Alanine + Three disacharide linked murein units (pentapeptide crosslinked tetrapeptide (A2pm->D-ala) tetrapeptide corsslinked tetrapeptide (A2pm->D-ala)) (middle of chain)  (periplasm)
   Genes: k141_124_19 or k141_141_63 or k141_142_46 or k141_176_14 or (k141_124_19 and k141_141_63 and k141_142_46) or (k141_141_63 and k141_142_46 and k141_176_14)
   MetaNetX MNXR143205

13. Murein D,D-carboxypeptidase (murein5px4px4p) (periplasm), EC 3.4.16.4
   H2O + Three disacharide linked murein units (pentapeptide crosslinked tetrapeptide (A2pm->D-ala) tetrapeptide corsslinked tetrapeptide (A2pm->D-ala)) (middle of chain) => D-Alanine + Three disacharide linked murein units (tetrapeptide crosslinked tetrapeptide (A2pm->D-ala) & tetrapeptide corsslinked tetrapeptide (A2pm->D-ala)) (middle of chain)  (periplasm)
   Genes: k141_63_26
   MetaNetX MNXR143207